One subsystem of Mergem of draft translated to metanetx (mergem v1.1.0) (natJimenez/eukaryo_methods), a genome-scale metabolic model of an organism or community that the file does not name: 3 reactions and 8 genes.
The model file names no subsystems; reactions are grouped by the subsystem or pathway that their identifiers have in BiGG, VMH, KEGG or MetaCyc, so a group may be only a fragment of its pathway.

- 5,6-dihydrothymine + NADP+ <-> thymine + NADPH + H+ in the cytosol. dihydrothymine dehydrogenase, encoded by gp_EGV__NINE____NINE____SIX____FIVE____THREE______FOUR____SIX______ONE__ or gp_EGV__NINE____NINE____THREE____SEVEN____ZERO______FOUR____SIX______ONE__ or gp_EGW__ONE____TWO____ZERO____FIVE____ONE______FOUR____SIX______ONE__.
- 5,6-dihydrothymine + H2O <-> 3-(carbamoylamino)-2-methylpropanoate + H+ in the cytosol. dihydrothyminidase, encoded by gp_EGW__ZERO____SIX____THREE____FIVE____SEVEN______FOUR____SIX______ONE__ or gp_EGV__NINE____SIX____TWO____SIX____TWO______FOUR____SIX______ONE__ or gp_EGW__ZERO____FIVE____SEVEN____NINE____SIX______FOUR____SIX______ONE__ or gp_EGW__ONE____THREE____EIGHT____ONE____FOUR______FOUR____SIX______ONE__.
- 3-(carbamoylamino)-2-methylpropanoate + H2O + 2 H+ -> (R)-3-amino-2-methylpropanoate + ammonium + CO2 in the cytosol. β-ureidopropionase, encoded by gp_EGW__ONE____TWO____ONE____FOUR____FOUR______FOUR____SIX______ONE__.

Subsystem: thymine degradation